Human_Database_251022 (norle/THG_The-Human-GEM-protocol): Tyrosine metabolism
Organism: an organism or community that the file does not name
29 reactions and 23 genes.

- 3 Acetoacetate + 2 Fumarate => 2.5 4-Fumarylacetoacetate + 2 H2O in the cytosol. R01364_cytosol (EC 3.7.1.2), encoded by FAH.
- Dopamine + 2 Ascorbate + Oxygen => L-Noradrenaline + 2 Monodehydroascorbate + H2O in the cytosol. R02535_cytosol (EC 1.14.17.1), encoded by DBH.
- S-Adenosyl-L-methionine + L-Noradrenaline + C00080 => S-Adenosyl-L-homocysteine + L-Adrenaline in the cytosol. R02533_cytosol (EC 2.1.1.28), encoded by PNMT.
- S-Adenosyl-L-methionine + L-Adrenaline + C00080 => S-Adenosyl-L-homocysteine + L-Metanephrine in the cytosol. R02920_cytosol (EC 2.1.1.6), encoded by TOMT or COMT.
- L-Metanephrine + H2O + Oxygen => 3-Methoxy-4-hydroxyphenylglycolaldehyde + Hydrogen peroxide + Methylamine in the cytosol. R04894_cytosol (EC 1.4.3.4), encoded by MAOB or MAOA.
- L-Adrenaline + H2O + Oxygen => 3,4-Dihydroxymandelaldehyde + Methylamine + Hydrogen peroxide in the cytosol. R02919_cytosol (EC 1.4.3.4), encoded by MAOB or MAOA.
- 2 L-Noradrenaline + H2O + 2.5 Oxygen => 2 3,4-Dihydroxymandelaldehyde + 2 Ammonia + 2 Hydrogen peroxide in the cytosol. R02532_cytosol (EC 1.4.3.4), encoded by MAOB or MAOA.
- S-Adenosyl-L-methionine + L-Noradrenaline + C00080 => S-Adenosyl-L-homocysteine + L-Normetanephrine in the cytosol. R02534_cytosol (EC 2.1.1.6), encoded by TOMT or COMT.
- 2 L-Normetanephrine + H2O + 2.5 Oxygen => 2 3-Methoxy-4-hydroxyphenylglycolaldehyde + 2 Ammonia + 2 Hydrogen peroxide in the cytosol. R04893_cytosol (EC 1.4.3.4), encoded by MAOB or MAOA.
- 3,4-Dihydroxyphenylethyleneglycol + NAD+ => 3,4-Dihydroxymandelaldehyde + NADH + C00080 in the cytosol. R04880_cytosol (EC 1.1.1.1), encoded by ALDH1B1 or ADH4 or ADH6 or ADH1B or ALDH3B1 or ADH5 or ALDH3A1.
- S-Adenosyl-L-methionine + 3,4-Dihydroxyphenylacetate + C00080 => S-Adenosyl-L-homocysteine + Homovanillate in the cytosol. R03304_cytosol (EC 2.1.1.6), encoded by TOMT or COMT.
- Hydroiodic acid + 3,5-Diiodo-L-tyrosine + C00080 => 3-Iodo-L-tyrosine + Iodine + H2O in the cytosol. R03973_cytosol (EC 1.11.1.8), encoded by TPO.
- Hydroiodic acid + 3-Iodo-L-tyrosine + C00080 => Iodine + L-Tyrosine + H2O in the cytosol. R03539_cytosol (EC 1.11.1.8), encoded by TPO.
- 3,4-Dihydroxy-L-phenylalanine + L-Tyrosine + Oxygen => Dopaquinone + H2O in the cytosol. R02078_cytosol (EC 1.10.3.1), encoded by TYR.
- 2 L-Tyrosine + H2O + 2.5 Oxygen => 2 3-(4-Hydroxyphenyl)pyruvate + 2 Ammonia + 2 Hydrogen peroxide in the cytosol. R00729_cytosol (EC 1.4.3.2), encoded by IL4I1.
- 3-(4-Hydroxyphenyl)pyruvate + Oxygen => Homogentisate + CO2 in the cytosol. R02521_cytosol (EC 1.13.11.27), encoded by HPD.
- Homogentisate + Oxygen + C00080 => 4-Maleylacetoacetate in the cytosol. R02519_cytosol (EC 1.13.11.5), encoded by HGD.
- 4-Maleylacetoacetate => 4-Fumarylacetoacetate in the cytosol. R03181_cytosol (EC 5.2.1.2), encoded by GSTZ1.
- L-Tyrosine + Oxygen => 3,4-Dihydroxy-L-phenylalanine + H2O in the cytosol. R00731_cytosol (EC 1.14.18.1), encoded by TYR.
- Tetrahydrobiopterin + L-Tyrosine + Oxygen => 3,4-Dihydroxy-L-phenylalanine + Dihydrobiopterin + H2O in the cytosol. R01815_cytosol (EC 1.14.16.2), encoded by TH.
- 3-Iodo-L-tyrosine + 3,5-Diiodo-L-tyrosine + Hydrogen peroxide => Triiodothyronine + Dehydroalanine + 2 H2O in the cytosol. R03953_cytosol (EC 1.11.1.8), encoded by TPO.
- S-Adenosyl-L-methionine + 3,4-Dihydroxymandelate + C00080 => S-Adenosyl-L-homocysteine + 3-Methoxy-4-hydroxymandelate in the cytosol. R04887_cytosol (EC 2.1.1.6), encoded by TOMT or COMT.
- S-Adenosyl-L-methionine + 3,4-Dihydroxyphenylethyleneglycol + C00080 => S-Adenosyl-L-homocysteine + 3-Methoxy-4-hydroxyphenylethyleneglycol in the cytosol. R04881_cytosol (EC 2.1.1.6), encoded by TOMT or COMT.
- S-Adenosyl-L-methionine + Dopamine + C00080 => S-Adenosyl-L-homocysteine + 3-Methoxytyramine in the cytosol. R04301_cytosol (EC 2.1.1.6), encoded by TOMT or COMT.
- 2 3-Methoxytyramine + H2O + 2.5 Oxygen => 2 3-Methoxy-4-hydroxyphenylacetaldehyde + 2 Hydrogen peroxide + 2 Ammonia in the cytosol. R04890_cytosol (EC 1.4.3.4), encoded by MAOB or MAOA.
- 2,5-Dihydroxybenzoate + 1.5 Hydrogen peroxide => Gentisate aldehyde + 1.5 Oxygen + H2O in the cytosol. R02657_cytosol (EC 1.2.3.1), encoded by AOX1.
- L-Dopachrome => 5,6-Dihydroxyindole-2-carboxylate in the cytosol. R03673_cytosol (EC 5.3.3.12), encoded by DCT.
- 2 5,6-Dihydroxyindole + Oxygen => 2 Indole-5,6-quinone + 2 H2O in the cytosol. R04884_cytosol (EC 1.14.18.1), encoded by TYR.
- 2 3,5-Diiodo-L-tyrosine + Hydrogen peroxide => Thyroxine + Dehydroalanine + 2 H2O in the cytosol. R03208_cytosol (EC 1.11.1.8), encoded by TPO.

Genes: PNMT, TOMT, COMT, GSTZ1, TPO, HPD, FAH, MAOB, MAOA, DBH, HGD, TYR, IL4I1, ALDH1B1, ADH4, ADH6, ADH1B, ALDH3B1, ADH5, ALDH3A1, AOX1, DCT, TH